Threonine and Lysine Metabolism in an organism or community that the file does not name
Subsystem of lane122s000600_bin.3.p (franciscozorrilla/soil_auxo), a genome-scale metabolic model of an organism or community that the file does not name. It holds 9 reactions and 11 genes.
The model file names no subsystems; reactions are grouped by the subsystem or pathway that their identifiers have in BiGG, VMH, KEGG or MetaCyc, so a group may be only a fragment of its pathway.

- L-Aspartate + ATP <=> 4-Phospho-L-aspartate + ADP in the cytosol. Aspartate kinase (EC 2.7.2.4), encoded by NODE_209_length_4434_cov_1_649989_3.
- L-Aspartate 4-semialdehyde + NADP+ + Phosphate <=> 4-Phospho-L-aspartate + H+ + NADPH in the cytosol. Aspartate-semialdehyde dehydrogenase (EC 1.2.1.11), encoded by NODE_180_length_4968_cov_2_115723_3.
- LL-2,6-Diaminoheptanedioate <=> Meso-2,6-Diaminoheptanedioate in the cytosol. Diaminopimelate epimerase (EC 5.1.1.7), encoded by NODE_132_length_5850_cov_2_230902_4 or NODE_23_length_10527_cov_2_618278_1 or NODE_467_length_2037_cov_1_700510_1.
- Meso-2,6-Diaminoheptanedioate + H+ => CO2 + L-Lysine in the cytosol. Diaminopimelate decarboxylase (EC 4.1.1.20), encoded by NODE_17_length_11345_cov_2_244853_7.
- L-Homoserine + NADP+ <=> L-Aspartate 4-semialdehyde + H+ + NADPH in the cytosol. Homoserine dehydrogenase (NADPH) (EC 1.1.1.3), encoded by NODE_209_length_4434_cov_1_649989_3 or NODE_608_length_1145_cov_1_582397_1.
- L-Aspartate 4-semialdehyde + Pyruvate => 2,3-Dihydrodipicolinate + 2 H2O + H+ in the cytosol. Dihydrodipicolinate synthase, encoded by NODE_128_length_5904_cov_1_562725_2 or NODE_58_length_7987_cov_1_910619_2.
- 2,3-Dihydrodipicolinate + H+ + NADPH => NADP+ + 2,3,4,5-Tetrahydrodipicolinate in the cytosol. Dihydrodipicolinate reductase (NADPH) (EC 1.3.1.26), encoded by NODE_63_length_7807_cov_2_319017_5.
- ATP + L-Homoserine => ADP + H+ + O-Phospho-L-homoserine in the cytosol. Homoserine kinase (EC 2.7.1.39), no gene assigned.
- H2O + O-Phospho-L-homoserine => Phosphate + L-Threonine in the cytosol. Threonine synthase (EC 4.2.3.1), encoded by NODE_446_length_2171_cov_1_965138_3.

Genes: NODE_180_length_4968_cov_2_115723_3, NODE_209_length_4434_cov_1_649989_3, NODE_17_length_11345_cov_2_244853_7, NODE_132_length_5850_cov_2_230902_4, NODE_23_length_10527_cov_2_618278_1, NODE_467_length_2037_cov_1_700510_1, NODE_63_length_7807_cov_2_319017_5, NODE_128_length_5904_cov_1_562725_2, NODE_58_length_7987_cov_1_910619_2, NODE_608_length_1145_cov_1_582397_1, NODE_446_length_2171_cov_1_965138_3